Butanoate metabolism in Frateuria aurantia (strain ATCC 33424 / DSM 6220 / NBRC 3245 / NCIMB 13370)
Subsystem of Path2Models BMID000000140422, a genome-scale metabolic model of Frateuria aurantia (strain ATCC 33424 / DSM 6220 / NBRC 3245 / NCIMB 13370). It holds 17 reactions and 30 genes.
The model assigns no subsystems; reactions are grouped by the KEGG pathway of their KEGG reaction, so a group may be only a fragment of its pathway. Arrows are two-way because the pipeline did not curate directions.

1. Butanoyl-CoA:oxygen 2-oxidoreductase (MNXR54960_i), EC 1.3.3.6, 1.3.8.1, 1.3.8.7, 1.3.99.-, 1.3.99.2, 1.3.99.3
   H(+) + crotonoyl-CoA(4-) + FADH2 <-> H(+) + butanoyl-CoA + FAD  (intracellular)
   Genes: Fraau_2646

2. Butanoyl-CoA:(acceptor) 2,3-oxidoreductase (MNXR410_i), EC 1.3.1.44, 1.3.8.1, 1.3.99.2
   H(+) + NADH(2-) + crotonoyl-CoA(4-) <-> butanoyl-CoA + NAD(+)  (intracellular)
   Genes: Fraau_2646

3. (S)-3-Hydroxybutanoyl-CoA:NAD+ oxidoreductase (MNXR2899_i), EC 1.1.1.157, 1.1.1.211, 1.1.1.35
   H(+) + NADH(2-) + acetoacetyl-CoA(4-) <-> (S)-3-hydroxybutanoyl-CoA(4-) + NAD(+)  (intracellular)
   Genes: Fraau_2020

4. (S)-3-Hydroxybutanoyl-CoA:NADP+ oxidoreductase (MNXR5688_i), EC 1.1.1.157, 1.1.1.35
   H(+) + acetoacetyl-CoA(4-) + NADPH <-> (S)-3-hydroxybutanoyl-CoA(4-) + NADP(+)  (intracellular)
   Genes: Fraau_2020

5. Succinate-semialdehyde:NADP+ oxidoreductase (MNXR4910_i), EC 1.2.1.16, 1.2.1.79
   2 H(+) + succinate(2-) + NADPH <-> 4-oxobutanoate + H2O + NADP(+)  (intracellular)
   Genes: Fraau_1624 or Fraau_3116

6. (R)-3-Hydroxybutanoyl-CoA:NADP+ oxidoreductase (MNXR11014_i), EC 1.1.1.36
   H(+) + acetoacetyl-CoA(4-) + NADPH <-> (R)-3-hydroxybutanoyl-CoA(4-) + NADP(+)  (intracellular)
   Genes: Fraau_0742

7. R04254 (MNXR36007_i), EC 2.3.1.-
   CoA + poly(3-hydroxybutyrate) <-> (R)-3-hydroxybutanoyl-CoA(4-)  (intracellular)
   Genes: Fraau_1100

8. Succinate-semialdehyde:NAD+ oxidoreductase (MNXR4909_i), EC 1.2.1.16, 1.2.1.24
   2 H(+) + NADH(2-) + succinate(2-) <-> 4-oxobutanoate + H2O + NAD(+)  (intracellular)
   Genes: Fraau_1624 or Fraau_3116

9. (R,R)-Butane-2,3-diol:NAD+ oxidoreductase (MNXR5668_i), EC 1.1.1.4
   H(+) + NADH(2-) + (R)-acetoin <-> (R,R)-butane-2,3-diol + NAD(+)  (intracellular)
   Genes: Fraau_3227

10. (R)-Acetoin:NAD+ oxidoreductase (MNXR9072_i), EC 1.1.1.303, 1.1.1.4, 1.1.1.5
   H(+) + NADH(2-) + butane-2,3-dione <-> (R)-acetoin + NAD(+)  (intracellular)
   Genes: Fraau_3227

11. 2-Acetolactate carboxy-lyase (MNXR391_i), EC 4.1.1.5
   H(+) + 2-acetyllactate <-> CO(2) + (R)-acetoin  (intracellular)
   Genes: Fraau_2639

12. pyruvate:pyruvate acetaldehydetransferase (decarboxylating) (MNXR392_i), EC 2.2.1.6, 4.1.3.18
   H(+) + 2 pyruvate <-> CO(2) + 2-acetyllactate  (intracellular)
   Genes: Fraau_1250 or Fraau_2640 or Fraau_3200 or Fraau_3201

13. pyruvate:ferredoxin 2-oxidoreductase (CoA-acetylating) (MNXR56605_i), EC 1.2.7.-, 1.2.7.1
   H(+) + CO(2) + reduced ferredoxin + acetyl-CoA(4-) <-> CoA + oxidized ferredoxin + pyruvate  (intracellular)
   Genes: Fraau_1140 or Fraau_1141 or Fraau_1142 or Fraau_1674 or Fraau_2586 or Fraau_2587 or Fraau_2588 or Fraau_2589 or Fraau_2684 or Fraau_2685 or Fraau_2698

14. Acetyl-CoA:formate C-acetyltransferase (MNXR4175_i), EC 1.97.1.4, 2.3.1.54
   CoA + pyruvate <-> acetyl-CoA(4-) + formate  (intracellular)
   Genes: Fraau_1140 or Fraau_1141 or Fraau_1142 or Fraau_1674 or Fraau_2586 or Fraau_2587 or Fraau_2588 or Fraau_2589 or Fraau_2684 or Fraau_2685 or Fraau_2698

15. Acetyl-CoA:acetyl-CoA C-acetyltransferase (MNXR341_i), EC 2.3.1.16, 2.3.1.9
   CoA + acetoacetyl-CoA(4-) <-> 2 acetyl-CoA(4-)  (intracellular)
   Genes: Fraau_0834 or Fraau_2225

16. R05118 (MNXR36153_i), EC 3.1.1.75
   (R)-3-[(R)-3-hydroxybutanoyloxy]butanoate + Poly[(R)-3-hydroxybutanoate]x <-> H2O + poly(3-hydroxybutyrate)  (intracellular)
   Genes: Fraau_2407

17. Succinate:ubiquinone oxidoreductase (MNXR35686_i), EC 1.3.5.1
   succinate(2-) + Ubiquinone <-> Ubiquinol + fumarate(2-)  (intracellular)
   Genes: Fraau_1643 or Fraau_1644 or Fraau_1645 or Fraau_1646